s_thermophilus_LMD_9 (BioSystemsUM/lab_models): Carbon metabolism
Organism: an organism or community that the file does not name
43 reactions and 50 genes.

reaction | equation | compartment | EC | gene rule | PMID
Phosphoglycolate phosphatase, glyoxysomal | 2-Phosphoglycolate + H2O => Glycolate + Phosphate | cytoplasm | 3.1.3.18 | STER_0247 | -
Methenyltetrahydrofolate cyclohydrolase | 5,10-Methenyltetrahydrofolate + H2O <=> H+ + 10-Formyltetrahydrofolate | cytoplasm | 3.5.4.9 | STER_0284 | -
Dihydroxyacetone kinase | ATP + Dihydroxyacetone => ADP + H+ + Dihydroxyacetone phosphate | cytoplasm | 2.7.1.29 | - | -
Fructose-bisphosphate aldolase | Beta-D-Fructose 1,6-bisphosphate <=> Dihydroxyacetone phosphate + Glyceraldehyde 3-phosphate | cytoplasm | 4.1.2.13 | STER_1914 | -
Sedoheptulose 1,7-bisphosphate D-glyceraldehyde-3-phosphate-lyase | Sedoheptulose 1,7-bisphosphate <=> Dihydroxyacetone phosphate + D-Erythrose 4-phosphate | cytoplasm | 4.1.2.13 | STER_1914 | -
Triosephosphate isomerase | Glyceraldehyde 3-phosphate <=> Dihydroxyacetone phosphate | cytoplasm | 5.3.1.1 | STER_1770 | -
Transketolase 2 | Beta-D-Fructose 6-phosphate + Glyceraldehyde 3-phosphate <=> D-Xylulose 5-phosphate + D-Erythrose 4-phosphate | cytoplasm | 2.2.1.1 | STER_0213 | -
Transketolase | Glyceraldehyde 3-phosphate + Sedoheptulose 7-phosphate <=> D-Ribose 5-phosphate + D-Xylulose 5-phosphate | cytoplasm | 2.2.1.1 | STER_0213 | -
Phosphoribosylpyrophosphate synthetase | ATP + D-Ribose 5-phosphate <=> H+ + AMP + 5-Phospho-alpha-D-ribose 1-diphosphate | cytoplasm | 2.7.6.1 | STER_1728 or STER_1144 | -
Ribose-5-phosphate isomerase | D-Ribose 5-phosphate <=> D-Ribulose 5-phosphate | cytoplasm | 5.3.1.6 | STER_1876 | -
D-Ribulose-5-Phosphate 3-Epimerase | D-Ribulose 5-phosphate <=> D-Xylulose 5-phosphate | cytoplasm | 5.1.3.1 | STER_0801 | -
Glyceraldehyde 3-phosphate dehydrogenase (NAD) | Phosphate + Glyceraldehyde 3-phosphate + NAD+ <=> H+ + 3-Phospho-D-glyceroyl phosphate + NADH | cytoplasm | 1.2.1.12 | STER_0279 | -
Phosphoglycerate kinase | ATP + 3-Phospho-D-glycerate <=> ADP + 3-Phospho-D-glyceroyl phosphate | cytoplasm | 2.7.2.3 | STER_1161 | -
R01058_(D-Glyceraldehyde3-phosphate+NADP++H2O=>3-Phospho-D-glycerate+NADPH+2H+) | NADP+ + H2O + Glyceraldehyde 3-phosphate => 2 H+ + 3-Phospho-D-glycerate + NADPH | cytoplasm | 1.2.1.9 | STER_0981 | -
Phosphoglycerate dehydrogenase | 3-Phospho-D-glycerate + NAD+ => 3-Phosphohydroxypyruvate + H+ + NADH | cytoplasm | 1.1.1.95 | STER_0493 | -
Phosphoserine transaminase | 3-Phosphohydroxypyruvate + L-Glutamate => 2-Oxoglutarate + O-Phospho-L-serine | cytoplasm | 2.6.1.52 | STER_0961 | -
Glutamate dehydrogenase (NADP) | 2 H+ + Ammonium + NADPH + 2-Oxoglutarate <=> L-Glutamate + NADP+ + H2O | cytoplasm | 1.4.1.3, 1.4.1.4 | STER_1744 or STER_1744 | -
Aspartate transaminase | L-Aspartate + 2-Oxoglutarate <=> Oxaloacetate + L-Glutamate | cytoplasm | 2.6.1.1 | STER_0127 or STER_0230 | -
L alanine transaminase | 2-Oxoglutarate + L-Alanine <=> L-Glutamate + Pyruvate | cytoplasm | 2.6.1.2 | STER_1286 | -
Pyruvate dehydrogenase | Pyruvate + CoA + NAD+ => CO2 + NADH + Acetyl-CoA | cytoplasm | 1.2.4.1, 1.8.1.4 | (STER_0767 and STER_1465 and STER_1294 and STER_0438) or (STER_1954 and STER_1465 and STER_1294 and STER_0438) | -
Citrate synthase | Oxaloacetate + H2O + Acetyl-CoA => Citrate + H+ + CoA | cytoplasm | 2.3.3.16 | STER_1150 | -
Aconitate hydratase, glyoxysome | Citrate <=> Isocitrate | cytoplasm | 4.2.1.3 | STER_1102 | -
Isocitrate dehydrogenase (NADP) | NADP+ + Isocitrate <=> CO2 + NADPH + 2-Oxoglutarate | cytoplasm | 1.1.1.42 | STER_1682 | -
Acetyl-CoA carboxylase | Bicarbonate + ATP + Acetyl-CoA => ADP + Phosphate + Malonyl CoA + H+ | cytoplasm | 6.4.1.2 | STER_0872 and STER_1152 and STER_0923 and STER_0190 | -
Phosphotransacetylase | Phosphate + Acetyl-CoA <=> Acetyl phosphate + CoA | cytoplasm | 2.3.1.8 | STER_1562 | -
Acetate kinase | ATP + Acetate <=> ADP + Acetyl phosphate | cytoplasm | 2.7.2.1 | STER_1548 | -
Serine O-acetyltransferase | L-Serine + Acetyl-CoA <=> O-Acetyl-L-serine + CoA | cytoplasm | 2.3.1.30 | STER_1218 | -
Cysteine synthase | Hydrogen sulfide + O-Acetyl-L-serine => L-Cysteine + H+ + Acetate | cytoplasm | 2.5.1.47 | STER_1230 or STER_1554 | -
Phospho-L-serine phosphatase (periplasmic) | H2O + O-Phospho-L-serine => Phosphate + L-Serine | cytoplasm | 3.1.3.3 | STER_1818 | -
Threonine ammonia-lyase (serine) | L-Serine => H+ + Ammonium + Pyruvate | cytoplasm | 4.3.1.17, 4.3.1.19 | STER_1626 or STER_0420 or STER_0860 | -
Glycine hydroxymethyltransferase  reversible | Glycine + 5,10-Methylenetetrahydrofolate + H2O <=> 5,6,7,8-Tetrahydrofolate + L-Serine | cytoplasm | 2.1.2.1 | STER_0121 | -
Formate tetrahydrofolate ligase | ATP + 5,6,7,8-Tetrahydrofolate + Formate => ADP + Phosphate + 10-Formyltetrahydrofolate | cytoplasm | 6.3.4.3 | STER_0452 | -
Phosphoglycerate mutase | D-Glycerate 2-phosphate <=> 3-Phospho-D-glycerate | cytoplasm | 5.4.2.11 | STER_1142 | -
Formaldehyde glutathione ligase (spontaneous) | Formaldehyde + Reduced glutathione <=> Hydroxymethylglutathione | cytoplasm | 4.4.1.22 | - | -
Glycerate kinase | (R)-Glycerate + ATP => ADP + 3-Phospho-D-glycerate + H+ | cytoplasm | 2.7.1.31 | STER_1015 | -
Enolase | D-Glycerate 2-phosphate <=> Phosphoenolpyruvate + H2O | cytoplasm | 4.2.1.11 | STER_1643 | -
Pyruvate kinase | ADP + H+ + Phosphoenolpyruvate => ATP + Pyruvate | cytoplasm | 2.7.1.40 | STER_1700 | -
Phosphoenolpyruvate carboxylase | CO2 + Phosphoenolpyruvate + H2O => Oxaloacetate + Phosphate + H+ | cytoplasm | 4.1.1.31 | STER_0045 | -
Glucokinase/hexokinase (glc-A) | ATP + Alpha D-glucose => Alpha-D-glucose 6 phosphate + ADP + H+ | cytoplasm | 2.7.1.2 | STER_1909 | -
Glucose-6-phosphate isomerase, chloroplast (g6p-A) | Alpha-D-glucose 6 phosphate <=> Beta-D-Fructose 6-phosphate | cytoplasm | 5.3.1.9 | STER_0611 | -
Phosphofructokinase | ATP + Beta-D-Fructose 6-phosphate => ADP + H+ + Beta-D-Fructose 1,6-bisphosphate | cytoplasm | 2.7.1.11 | STER_0345 | -
Methylenetetrahydrofolate dehydrogenase (NADP) | 5,10-Methenyltetrahydrofolate + NADPH => 5,10-Methylenetetrahydrofolate + NADP+ | cytoplasm | 1.5.1.5 | STER_0284 | -
5,10-methylenetetrahydrofolate reductase (NADH) | 2 H+ + 5,10-Methylenetetrahydrofolate + NADH => 5-Methyltetrahydrofolate + NAD+ | cytoplasm | 1.5.1.20 | STER_1880 | -

Genes: STER_0213, STER_0247, STER_1626, STER_0420, STER_0860, STER_0801, STER_0284, STER_1150, STER_0345, STER_1744, STER_0493, STER_1230, STER_1554, STER_1728, STER_1144, STER_1818, STER_0872, STER_1152, STER_0923, STER_0190, STER_0279, STER_1700, STER_1548, STER_1161, STER_1562, STER_1142, STER_0045, STER_0767, STER_1465, STER_1294, STER_0438, STER_1954, STER_0127, STER_0230, STER_1286, STER_0981, STER_1015, STER_1914, STER_1643, STER_0121, STER_1909, STER_1102, STER_1218, STER_1880, STER_1682, STER_0452, STER_0961, STER_0611, STER_1876, STER_1770